One subsystem of Gallimonas_sp944367465_corn_gapFilled_adapted (ParkinsonLab/Chicken_microbiome), a genome-scale metabolic model of an organism or community that the file does not name: 7 reactions and 2 genes.

reaction | equation | compartment | EC | gene rule | PMID
L-Aspartate:2-oxoglutarate aminotransferase | 2-Oxoglutarate + L-Aspartate <-> L-Glutamate + Oxaloacetate | cytosol | 2.6.1.1 | k141_437_4439_3294 or k141_843_3104_1917 | -
L-Phenylalanine:2-oxoglutarate aminotransferase | 2-Oxoglutarate + L-Phenylalanine <-> L-Glutamate + Phenylpyruvate | cytosol | 2.6.1.1, 2.6.1.57, 2.6.1.27 | k141_437_4439_3294 or k141_843_3104_1917 | -
L-Tyrosine:2-oxoglutarate aminotransferase | 2-Oxoglutarate + L-Tyrosine <-> L-Glutamate + p-hydroxyphenylpyruvate | cytosol | 2.6.1.1 | k141_437_4439_3294 or k141_843_3104_1917 | -
L-Cysteine:2-oxoglutarate aminotransferase | 2-Oxoglutarate + L-Cysteine <-> L-Glutamate + Mercaptopyruvate | cytosol | 2.6.1.1 | k141_437_4439_3294 or k141_843_3104_1917 | -
L-Cysteate:2-oxoglutarate aminotransferase | 2-Oxoglutarate + L-Cysteate <-> L-Glutamate + 3-Sulfopyruvate | cytosol | 2.6.1.1 | k141_437_4439_3294 or k141_843_3104_1917 | -
3-Sulfino-L-alanine:2-oxoglutarate aminotransferase | 2-Oxoglutarate + 3-Sulfinoalanine <-> L-Glutamate + 3-Sulfinopyruvate | cytosol | 2.6.1.1 | k141_437_4439_3294 or k141_843_3104_1917 | -
L-erythro-4-Hydroxyglutamate:2-oxoglutarate aminotransferase | 2-Oxoglutarate + (2S,4R)-2-amino-4-hydroxypentanedioate <-> L-Glutamate + (2R)-2-hydroxy-4-oxopentanedioate | cytosol | 2.6.1.1 | k141_437_4439_3294 or k141_843_3104_1917 | -

Genes: k141_437_4439_3294, k141_843_3104_1917

Subsystem: L-aspartate biosynthesis